One subsystem of bin3.mdl (vicru93/Community-scale-metabolic-modelling-in-AD), a genome-scale metabolic model of an organism or community that the file does not name: 3 reactions and 4 genes.
The model file names no subsystems; reactions are grouped by the subsystem or pathway that their identifiers have in BiGG, VMH, KEGG or MetaCyc, so a group may be only a fragment of its pathway.

reaction | equation | compartment | EC | gene rule | PMID
iron (II) transport via diffusion (extracellular to periplasm) | Fe2+ [cytosol] <-> Fe2+ [extracellular space] | several | - | Clostridiales_bacterium.CDS.754 and Clostridiales_bacterium.CDS.766_mRNA and Clostridiales_bacterium.CDS.754_mRNA and Clostridiales_bacterium.CDS.766 | -
acetaldehyde transport via diffusion (extracellular to periplasm) | Acetaldehyde [cytosol] <-> Acetaldehyde [extracellular space] | several | - | - | -
SERt2 | L-Serine [extracellular space] + H+ [extracellular space] -> L-Serine [cytosol] + H+ [cytosol] | several | 2.A.42.-.- | - | -

Genes: Clostridiales_bacterium.CDS.754, Clostridiales_bacterium.CDS.766_mRNA, Clostridiales_bacterium.CDS.754_mRNA, Clostridiales_bacterium.CDS.766

Subsystem: Transport, Mitochondrial